A KEGG organism pathway
Organism: Methanobacterium sp. MZ-A1 (Prokaryotes > Archaea > Methanobacteriota > Methanobacterium)
Derived from the reference map by orthology, which does not show that the pathway is active here.

Reaction sequence 1 (genes listed for only part of it)
(1) 3-Methyl-2-oxobutanoic acid => 2-Dehydropantoate. Reaction R01226. No gene is listed for this step.
(2) 2-Dehydropantoate <=> (R)-Pantoate. Reaction R02472. No gene is listed for this step.
(3) (R)-Pantoate => (R)-4-Phosphopantoate. ATP + (R)-Pantoate <=> ADP + (R)-4-Phosphopantoate (R09378, EC 2.7.1.169). Catalysed by pantoate kinase: BK008_08855.
(4) (R)-4-Phosphopantoate => D-4'-Phosphopantothenate. ATP + (R)-4-Phosphopantoate + beta-Alanine <=> AMP + Diphosphate + D-4'-Phosphopantothenate (R09379, EC 6.3.2.36). Catalysed by 4-phosphopantoate---beta-alanine ligase: BK008_10055.
(5) D-4'-Phosphopantothenate => (R)-4'-Phosphopantothenoyl-L-cysteine. CTP + D-4'-Phosphopantothenate + L-Cysteine <=> CMP + Diphosphate + (R)-4'-Phosphopantothenoyl-L-cysteine (R04231, EC 6.3.2.5). Catalysed by phosphopantothenoylcysteine decarboxylase / phosphopantothenate---cysteine ligase: BK008_03615.
(6) (R)-4'-Phosphopantothenoyl-L-cysteine => Pantetheine 4'-phosphate. (R)-4'-Phosphopantothenoyl-L-cysteine <=> Pantetheine 4'-phosphate + CO2 (R03269, EC 4.1.1.36). Catalysed by phosphopantothenoylcysteine decarboxylase / phosphopantothenate---cysteine ligase: BK008_03615.
(7) Pantetheine 4'-phosphate <=> Dephospho-CoA. ATP + Pantetheine 4'-phosphate <=> Diphosphate + Dephospho-CoA (R03035, EC 2.7.7.3). Catalysed by pantetheine-phosphate adenylyltransferase: BK008_00735.
(8) Dephospho-CoA => CoA. GTP + Dephospho-CoA <=> GDP + CoA (R12608, EC 2.7.1.237). Catalysed by GTP-dependent dephospho-CoA kinase: BK008_01475.

Further reactions
- L-Valine <=> 3-Methyl-2-oxobutanoic acid. L-Valine + 2-Oxoglutarate <=> 3-Methyl-2-oxobutanoic acid + L-Glutamate (R01214, EC 2.6.1.42). Catalysed by branched-chain amino acid aminotransferase: BK008_05255.
- L-Aspartate => beta-Alanine. L-Aspartate <=> beta-Alanine + CO2 (R00489, EC 4.1.1.11). Catalysed by tyrosine decarboxylase / aspartate 1-decarboxylase: BK008_02890.
- CoA + Apo-[acyl-carrier protein] => Acyl-carrier protein + Adenosine 3',5'-bisphosphate. CoA + Apo-[acyl-carrier protein] <=> Adenosine 3',5'-bisphosphate + Acyl-carrier protein (R01625, EC 2.7.8.-). Catalysed by 4'-phosphopantetheinyl transferase: BK008_12230.
- Pyruvate => (S)-2-Acetolactate. (S)-2-Acetolactate + CO2 <=> 2 Pyruvate (R00226, EC 2.2.1.6). Catalysed by acetolactate synthase I/II/III large subunit: BK008_01885, BK008_05300; acetolactate synthase I/III small subunit: BK008_05295.
- (S)-2-Acetolactate => (R)-2,3-Dihydroxy-3-methylbutanoate. (R)-2,3-Dihydroxy-3-methylbutanoate + NADP+ <=> (S)-2-Acetolactate + NADPH + H+ (R04439, EC 1.1.1.86). Catalysed by ketol-acid reductoisomerase: BK008_05290.
- (R)-2,3-Dihydroxy-3-methylbutanoate => 3-Methyl-2-oxobutanoic acid. (R)-2,3-Dihydroxy-3-methylbutanoate <=> 3-Methyl-2-oxobutanoic acid + H2O (R04441, EC 4.2.1.9). Catalysed by dihydroxy-acid dehydratase: BK008_05335.

The pathway described above: Pantothenate and CoA biosynthesis - Methanobacterium sp. MZ-A1
KEGG pathway metn00770
Class: Metabolism > Metabolism of cofactors and vitamins

Modules complete in this genome
- Valine/isoleucine biosynthesis, pyruvate => valine / 2-oxobutanoate => isoleucine (M00019)
